Citric Acid Cycle in an organism or community that the file does not name
Subsystem of iEaed (maureencarey/paradigm), a genome-scale metabolic model of an organism or community that the file does not name. It holds 3 reactions.
The model file names no subsystems; reactions are grouped by the subsystem or pathway that their identifiers have in BiGG, VMH, KEGG or MetaCyc, so a group may be only a fragment of its pathway.

reaction | equation | compartment | EC | gene rule | PMID
Fumarase | Fumarate + H2O => L-Malate | cytoplasm | 4.2.1.2 | - | -
Malate oxidase | L-Malate + O2 => Hydrogen peroxide + Oxaloacetate | cytoplasm | 1.1.5.4 | - | -
Citrate synthase | Acetyl-CoA + H2O + Oxaloacetate => Citrate + Coenzyme A + H+ | cytoplasm | 2.3.3.16, 2.3.3.1, 2.3.3.3 | - | -